One subsystem of iSynCJ816 (knicos/GEM), a genome-scale metabolic model of Synechocystis sp. PCC 6803: 3 reactions and 5 genes.

1. Bidirectional [NiFe] Hydrogenase, EC 1.12.1.3, 1.12.1.5
   H+ + NADPH <-> Hydrogen + NADP+  (cytosol)
   Genes: sll1220 and sll1221 and sll1223 and sll1224 and sll1226

2. release of H2 (periplasm)
   Hydrogen [periplasm] <-> Hydrogen [cytosol]
   Genes: sll1220 and sll1221 and sll1223 and sll1224 and sll1226

3. release of H2
   Hydrogen [extracellular] <-> Hydrogen [periplasm]
   Genes: sll1220 and sll1221 and sll1223 and sll1224 and sll1226

Genes: sll1220, sll1221, sll1223, sll1224, sll1226

Subsystem: Hydrogen production